AGORA2 Pseudomonas aeruginosa 39016: Methane metabolism
Organism: Pseudomonas aeruginosa 39016
4 reactions and 4 genes.
Reactions are grouped by the subsystem they have in other AGORA2 strains.

1. alpha,beta-Dihydroxyethyl-TPP:formaldehyde glycolaldehydetransferase (FALDGAT)
   alpha,beta-Dihydroxyethyl-ThDP + formaldehyde <=> glycerone + H+ + Thiamine diphosphate  (cytoplasm)
   Genes: WP_003102816.1

2. D-Xylulose-5-phosphate:formaldehyde glycolaldehydetransferase (X5PGAT)
   formaldehyde + D-xylulose 5-phosphate(2-) <=> glycerone + Glyceraldehyde 3-phosphate  (cytoplasm)
   Genes: WP_003102816.1

3. formaldehyde dehydrogenase (FALDH2), EC 1.1.1, 1.1.1.284
   hydroxymethylglutathione + NAD+ <=> S-formylglutathionate(1-) + H+ + NADH  (cytoplasm)
   Genes: WP_003092351.1 or PA39016_RS21130

4. S-(hydroxymethyl)glutathione:NADP+ oxidoreductase (SHMGTyOX), EC 1.1.1.284
   S-(hydroxymethyl)glutathione(1-) + NADP+ <=> S-formylglutathionate(1-) + H+ + NADPH  (cytoplasm)
   Genes: WP_003088939.1 or WP_003092351.1 or PA39016_RS21130